One subsystem of EMBL GEMs Aeromonas hydrophila subsp hydrophila ATCC 7966, a genome-scale metabolic model of Aeromonas hydrophila subsp hydrophila ATCC 7966: 23 reactions and 18 genes.
The model file names no subsystems; reactions are grouped by the subsystem or pathway that their identifiers have in BiGG, VMH, KEGG or MetaCyc, so a group may be only a fragment of its pathway.

1. Homoserine O trans acetylase, EC 2.3.1.31
   Acetyl-CoA + L-Homoserine <-> CoA + O Acetyl L homoserine  (cytosol)

2. O acetylhomoserine  thiol  lyase, EC 2.5.1.49
   Hydrogen sulfide + O Acetyl L homoserine -> Acetate + H+ + L-Homocysteine  (cytosol)
   Genes: YP_855039.1 or YP_856478.1

3. Adenosylhomocysteinase, EC 3.3.1.1
   S-Adenosyl-L-homocysteine + H2O <-> Adenosine + L-Homocysteine  (cytosol)
   Genes: YP_856145.1

4. Homocysteine S-methyltransferase, EC 2.1.1.10
   S-Adenosyl-L-methionine + L-Homocysteine -> S-Adenosyl-L-homocysteine + H+ + L-Methionine  (cytosol)
   Genes: YP_857312.1

5. S-adenosylhomocysteine nucleosidase, EC 3.2.2.9
   S-Adenosyl-L-homocysteine + H2O -> Adenine + S-Ribosyl-L-homocysteine  (cytosol)
   Genes: YP_855449.1 or YP_856242.1

6. S-ribosylhomocysteine cleavage enzyme, EC 4.4.1.21
   S-Ribosyl-L-homocysteine -> 4,5-dihydroxy-2,3-pentanedione + L-Homocysteine  (cytosol)
   Genes: YP_855242.1

7. 4,5-dihydroxy-2,3-pentanedione cyclization (spontaneous)
   4,5-dihydroxy-2,3-pentanedione -> (2R,4S)-2-methyl-2,4-dihydroxydihydrofuran-3-one  (cytosol)
   Genes: none (spontaneous)

8. (2R,4S)-2-methyl-2,3,3,4-tetrahydroxytetrahydrofuran synthesis (spontaneous)
   H2O + (2R,4S)-2-methyl-2,4-dihydroxydihydrofuran-3-one -> (2R,4S)-2-methyl-2,3,3,4-tetrahydroxytetrahydrofuran  (cytosol)
   Genes: none (spontaneous)

9. Homocysteine Methyltransferase, EC 2.1.1.10
   L-Homocysteine + S-Methyl-L-methionine -> H+ + 2 L-Methionine  (cytosol)
   Genes: YP_857312.1

10. Methionine adenosyltransferase, EC 2.5.1.6
   ATP + H2O + L-Methionine -> S-Adenosyl-L-methionine + Phosphate + Diphosphate  (cytosol)
   Genes: YP_857624.1

11. Methionine g lyase, EC 4.4.1.11
   H2O + L-Methionine -> 2-Oxobutanoate + Ammonium + Methanethiol  (cytosol)
   Genes: YP_856478.1

12. Methionine oxidation (spontaneous)
   Hydrogen peroxide + L-Methionine -> H2O + L-Methionine Sulfoxide  (cytosol)
   Genes: none (spontaneous)

13. L-methionine-S-oxide reductase, EC 1.8.4.14
   L-Methionine Sulfoxide + Reduced thioredoxin -> H2O + L-Methionine + Oxidized thioredoxin  (cytosol)
   Genes: (YP_854623.1 and YP_857078.1) or (YP_854623.1 and YP_858474.1) or (YP_856944.1 and YP_857078.1) or (YP_856944.1 and YP_858474.1)

14. Methionine oxidation 2 (spontaneous)
   Hydrogen peroxide + L-Methionine -> H2O + L-methionine-R-sulfoxide  (cytosol)
   Genes: none (spontaneous)

15. L-methionine-R-sulfoxide reductase, EC 1.8.4.14
   L-methionine-R-sulfoxide + Reduced thioredoxin -> H2O + L-Methionine + Oxidized thioredoxin  (cytosol)
   Genes: (YP_854623.1 and YP_858084.1) or (YP_856944.1 and YP_858084.1)

16. Methionine synthase, EC 2.1.1.13
   5-Methyltetrahydrofolate + L-Homocysteine -> H+ + L-Methionine + 5,6,7,8-Tetrahydrofolate  (cytosol)
   Genes: YP_854961.1 or YP_856487.1

17. METS, EC 2.1.1.13
   5-Methyltetrahydrofolate + L-Homocysteine -> L-Methionine + 5,6,7,8-Tetrahydrofolate  (cytosol)
   Genes: YP_854961.1 or YP_856487.1

18. Metb1, EC 2.5.1.48
   L-Cysteine + O Acetyl L homoserine -> Acetate + L-Cystathionine + H+  (cytosol)
   Genes: YP_856478.1

19. Cystathionine b-lyase, EC 4.4.1.8
   L-Cystathionine + H2O -> L-Homocysteine + Ammonium + Pyruvate  (cytosol)
   Genes: YP_855967.1

20. Homoserine O-succinyltransferase, EC 2.3.1.46
   L-Homoserine + Succinyl-CoA -> CoA + O-Succinyl-L-homoserine  (cytosol)
   Genes: YP_855022.1

21. O-succinylhomoserine lyase (L-cysteine), EC 2.5.1.48
   L-Cysteine + O-Succinyl-L-homoserine -> L-Cystathionine + H+ + Succinate  (cytosol)
   Genes: YP_855122.1 or YP_856478.1

22. O-succinylhomoserine lyase (H2S), EC 2.5.1.48
   Hydrogen sulfide + O-Succinyl-L-homoserine -> H+ + L-Homocysteine + Succinate  (cytosol)
   Genes: YP_856478.1

23. O succinylhomoserine lyase  elimination   reversible, EC 4.2.99.9
   H2O + O-Succinyl-L-homoserine -> 2-Oxobutanoate + H+ + Ammonium + Succinate  (cytosol)
   Genes: YP_856478.1

Genes: YP_856145.1, YP_855449.1, YP_856242.1, YP_855039.1, YP_856478.1, YP_855967.1, YP_857312.1, YP_855022.1, YP_857624.1, YP_854961.1, YP_856487.1, YP_854623.1, YP_857078.1, YP_858474.1, YP_856944.1, YP_858084.1, YP_855242.1, YP_855122.1

Subsystem: Methionine Metabolism